Reactions with no subsystem in Yersinia enterocolitica subsp. enterocolitica 8081 (part 1 of 2)
Subsystem of KBase model GCF_000009345.1, a genome-scale metabolic model of Yersinia enterocolitica subsp. enterocolitica 8081. It holds 222 reactions and 193 genes.

- ATP + CoA + fa6 => PPi + AMP + fa6coa in the cytosol. FACOAL160(ISO) (EC 6.2.1.3), encoded by YE0656 and YE2375.
- fa6coa + 1-isohexadecanoyl-sn-glycerol 3-phosphate => CoA + H+ + 1,2-diisohexadecanoyl-sn-glycerol 3-phosphate in the cytosol. isohexadecanoyl-1-acylglycerol-3-phosphate O-acyltransferase (EC 2.3.1.51), encoded by YE3655.
- CTP + 1,2-diisohexadecanoyl-sn-glycerol 3-phosphate <=> PPi + H+ + CDP-1,2-diisohexadecanoylglycerol in the cytosol. isohexadecanoyl-phosphatidate cytidylyltransferase (EC 2.7.7.41), encoded by YE3278.
- L-Serine + CDP-1,2-diisohexadecanoylglycerol => CMP + 2 H+ + Diisohexadecanoylphosphatidylserine in the cytosol. isohexadecanoyl-CDPdiacylglycerol-serine O-phosphatidyltransferase (EC 2.7.8.8), encoded by YE3248.
- 2 H+ + Diisohexadecanoylphosphatidylserine <=> CO2 + Diisohexadecanoylphosphatidylethanolamine in the cytosol. isohexadecanoyl-phosphatidylserine decarboxylase (EC 4.1.1.65), encoded by YE0367.
- Glycerol-3-phosphate + CDP-1,2-diisohexadecanoylglycerol <=> CMP + Diisohexadecanoylphosphatidylglycerophosphate in the cytosol. isohexadecanoyl-CDPdiacylglycerol:sn-glycerol-3-phosphate 3-phosphatidyltransferase (EC 2.7.8.5), encoded by YE1829.
- H2O + Diisohexadecanoylphosphatidylglycerophosphate => Phosphate + H+ + Diisohexadecanoylphosphatidylglycerol in the cytosol. isohexadecanoyl-Phosphatidylglycerophosphate phosphohydrolase (EC 3.1.3.27), encoded by YE3157 or YE1966.
- 2 Diisohexadecanoylphosphatidylglycerol <=> Glycerol + Isohexadecanoylcardiolipin (B. subtilis) in the cytosol. isohexadecanoyl-cardiolipin synthase, encoded by YE2227.
- 2 Phosphatidylglycerol dioctadecanoyl <=> Glycerol + Stearoylcardiolipin (B. subtilis) in the cytosol. stearoyl-cardiolipin synthase, encoded by YE2227.
- 2 Diisoheptadecanoylphosphatidylglycerol <=> Glycerol + Isoheptadecanoylcardiolipin (B. subtilis) in the cytosol. isoheptadecanoyl-cardiolipin synthase, encoded by YE2227.
- 2 Dianteisoheptadecanoylphosphatidylglycerol <=> Glycerol + Anteisoheptadecanoylcardiolipin (B. subtilis) in the cytosol. anteisoheptadecanoyl-cardiolipin synthase, encoded by YE2227.
- 2 Phosphatidylglycerol ditetradecanoyl <=> Glycerol + Myristoylcardiolipin (B. subtilis) in the cytosol. myristoyl-cardiolipin synthase, encoded by YE2227.
- 2 Diisopentadecanoylphosphatidylglycerol <=> Glycerol + Isopentadecanoylcardiolipin (B. subtilis) in the cytosol. isopentadecanoyl-cardiolipin synthase, encoded by YE2227.
- 2 Phosphatidylglycerol dihexadecanoyl <=> Glycerol + Palmitoylcardiolipin (B. subtilis) in the cytosol. palmitoyl-cardiolipin synthase, encoded by YE2227.
- 2 Diisotetradecanoylphosphatidylglycerol <=> Glycerol + Isotetradecanoylcardiolipin (B. subtilis) in the cytosol. isotetradecanoyl-cardiolipin synthase, encoded by YE2227.
- 2 Dianteisopentadecanoylphosphatidylglycerol <=> Glycerol + Anteisopentadecanoylcardiolipin (B. subtilis) in the cytosol. anteisopentadecanoyl-cardiolipin synthase, encoded by YE2227.
- 35.5403 H2O + 40.1102 ATP + 0.00309647 NAD + 0.00309647 NADP + 0.00309647 CoA + 0.00309647 FAD + 0.00309647 Pyridoxal phosphate + 0.00309647 S-Adenosyl-L-methionine + 0.219088 L-Glutamate + 0.00309647 Heme + 0.00309647 Mn2+ + 0.50987 Glycine + 0.00309647 Zn2+ + 0.427934 L-Alanine + 0.135407 GTP + 0.285438 L-Lysine + 0.200831 L-Aspartate + 0.00309647 GSH + 0.00309647 Sulfate + 0.246697 L-Arginine + 0.0841036 CTP + 0.219088 L-Glutamine + 0.179456 L-Serine + 0.00309647 TPP + 0.00309647 Cu2+ + 0.127801 L-Methionine + 0.0908319 UTP + 0.00309647 Ca2+ + 0.0472019 L-Tryptophan + 0.154519 L-Phenylalanine + 0.120677 L-Tyrosine + 0.0761465 L-Cysteine + 0.00309647 Tetrahydrofolate + 0.00309647 Cl- + 0.375389 L-Leucine + 0.0169183 dATP + 0.00309647 Putrescine + 0.0792636 L-Histidine + 0.184355 L-Proline + 0.200831 L-Asparagine + 0.00309647 Co2+ + 0.352233 L-Valine + 0.211073 L-Threonine + 0.00309647 Calomide + 0.00309647 10-Formyltetrahydrofolate + 0.00309647 K+ + 0.00309647 Riboflavin + 0.015124 dGTP + 0.00309647 Mg + 0.00309647 Spermidine + 0.241799 L-Isoleucine + 0.00309647 5-Methyltetrahydrofolate + 0.015124 dCTP + 0.0169183 TTP + 0.00309647 Siroheme + 0.0250106 Bactoprenyl diphosphate + 0.00309647 Fe2+ + 0.00309647 fe3 + 0.00309647 ACP + 0.00309647 2-Demethylmenaquinone 8 + 0.0250106 core oligosaccharide lipid A + 0.00309647 Menaquinone 8 + 0.010648 phosphatidylethanolamine dioctadecanoyl + 0.010648 Phosphatidylglycerol dioctadecanoyl + 0.00309647 Ubiquinone-8 + 0.0250106 Peptidoglycan polymer (n subunits) + 0.010648 Diisoheptadecanoylphosphatidylethanolamine + 0.010648 Dianteisoheptadecanoylphosphatidylethanolamine + 0.010648 Diisoheptadecanoylphosphatidylglycerol + 0.010648 Dianteisoheptadecanoylphosphatidylglycerol + 0.010648 Stearoylcardiolipin (B. subtilis) + 0.010648 Isoheptadecanoylcardiolipin (B. subtilis) + 0.010648 Anteisoheptadecanoylcardiolipin (B. subtilis) + Protein biosynthesis + DNA replication + RNA transcription => 40 ADP + 39.9969 Phosphate + 0.484603 PPi + 40 H+ + 0.00309647 Dimethylbenzimidazole + 0.00309647 Cobinamide + Biomass + 0.00309647 apo-ACP + 0.0250106 Peptidoglycan polymer (n-1 subunits) in the cytosol. GramNegativeBiomass auto biomass, no gene assigned.
- Undecaprenyl-diphospho-N-acetylmuramoyl--N-acetylglucosamine-L-ala-D-glu-meso-2-6-diaminopimeloyl-D-ala-D-ala + Peptidoglycan polymer (n-1 subunits) <=> Bactoprenyl diphosphate + Peptidoglycan polymer (n subunits) in the cytosol. Peptidoglycan subunit synthesis, encoded by YE0729 and YE3979.
- ATP + 1,2-Diisohexadecanoyl-sn-glycerol <=> ADP + 1,2-diisohexadecanoyl-sn-glycerol 3-phosphate in the cytosol. isohexadecanoyl-Diacylglycerol kinase (EC 2.7.1.107), encoded by YE3856.
- Glycerol-3-phosphate + fa6coa => CoA + 1-isohexadecanoyl-sn-glycerol 3-phosphate in the cytosol. isohexadecanoyl-glycerol-3-phosphate O-acyltransferase (EC 2.3.1.15), encoded by YE3857 or (YE3680 and YE1632).
- CoA + 2 H+ + 14-methyl-pentadecanoyl-ACP <=> fa6coa + ACP in the cytosol. 14-methyl-pentadecanoyl-ACP:[acyl-carrier-protein] transferase (EC 2.3.1.0), encoded by YE1634.
- CoA + Myristoyl-ACP <=> Myristoyl-CoA + ACP in the cytosol. [Acyl-carrier-protein] acetyltransferase, encoded by YE1634.
- Glycerol-3-phosphate + Myristoyl-CoA => CoA + 1-tetradecanoyl-sn-glycerol 3-phosphate in the cytosol. myristoyl-glycerol-3-phosphate O-acyltransferase (EC 2.3.1.15), encoded by YE3857 or (YE3680 and YE1632).
- H+ + Myristoyl-CoA + 1-tetradecanoyl-sn-glycerol 3-phosphate => CoA + 1,2-ditetradecanoyl-sn-glycerol 3-phosphate in the cytosol. myristoyl-1-acylglycerol-3-phosphate O-acyltransferase (EC 2.3.1.51), encoded by YE3655.
- CoA + H+ + Octodecanoyl-ACP <=> strcoa + ACP in the cytosol. stearyl-ACP:[acyl-carrier-protein] transferase (EC 2.3.1.3), encoded by YE1634.
- H+ + strcoa + 1-octadecanoyl-sn-glycerol 3-phosphate => CoA + 1,2-dioctadecanoyl-sn-glycerol 3-phosphate in the cytosol. stearoyl-1-acylglycerol-3-phosphate O-acyltransferase (EC 2.3.1.51), encoded by YE3655.
- CoA + 2 H+ + 13-methyl-tetra-decanoyl-ACP <=> fa3coa + ACP in the cytosol. 13-methyl-tetra-decanoyl-ACP:[acyl-carrier-protein] transferase (EC 2.3.1.0), encoded by YE1634.
- Glycerol-3-phosphate + fa3coa => CoA + 1-isopentadecanoyl-sn-glycerol 3-phosphate in the cytosol. isopentadecanoyl-glycerol-3-phosphate O-acyltransferase (EC 2.3.1.15), encoded by YE3857 or (YE3680 and YE1632).
- fa3coa + 1-isopentadecanoyl-sn-glycerol 3-phosphate => CoA + H+ + 1,2-diisopentadecanoyl-sn-glycerol 3-phosphate in the cytosol. isopentadecanoyl-1-acylglycerol-3-phosphate O-acyltransferase (EC 2.3.1.51), encoded by YE3655.
- ATP + 1,2-Diisopentadecanoyl-sn-glycerol <=> ADP + 1,2-diisopentadecanoyl-sn-glycerol 3-phosphate in the cytosol. isopentadecanoyl-Diacylglycerol kinase (EC 2.7.1.107), encoded by YE3856.
- CTP + 1,2-diisopentadecanoyl-sn-glycerol 3-phosphate <=> PPi + H+ + CDP-1,2-diisopentadecanoylglycerol in the cytosol. isopentadecanoyl-phosphatidate cytidylyltransferase (EC 2.7.7.41), encoded by YE3278.
- Glycerol-3-phosphate + CDP-1,2-diisopentadecanoylglycerol <=> CMP + Diisopentadecanoylphosphatidylglycerophosphate in the cytosol. isopentadecanoyl-CDPdiacylglycerol:sn-glycerol-3-phosphate 3-phosphatidyltransferase (EC 2.7.8.5), encoded by YE1829.
- H2O + Diisopentadecanoylphosphatidylglycerophosphate => Phosphate + H+ + Diisopentadecanoylphosphatidylglycerol in the cytosol. isopentadecanoyl-Phosphatidylglycerophosphate phosphohydrolase (EC 3.1.3.27), encoded by YE3157 or YE1966.
- L-Serine + CDP-1,2-diisopentadecanoylglycerol => CMP + 2 H+ + Diisopentadecanoylphosphatidylserine in the cytosol. isopentadecanoyl-CDPdiacylglycerol-serine O-phosphatidyltransferase (EC 2.7.8.8), encoded by YE3248.
- 2 H+ + Diisopentadecanoylphosphatidylserine <=> CO2 + Diisopentadecanoylphosphatidylethanolamine in the cytosol. isopentadecanoyl-phosphatidylserine decarboxylase (EC 4.1.1.65), encoded by YE0367.
- 2-Methylbutyryl-CoA + ACP <=> CoA + H+ + 2-methylbutyryl-ACP in the cytosol. 2-methylbutanoyl-CoA:[acyl-carrier-protein] transferase (EC 2.3.1.0), encoded by YE1634.
- Malonyl-acyl-carrierprotein- + 2-methylbutyryl-ACP => CO2 + ACP + 4-methyl-3-oxo-hexanoyl-ACP in the cytosol. 4-methyl-3-oxo-hexanoyl-ACP:malonyl-[acyl-carrier-protein] C-acyltransferase (decarboxylating) (EC 2.3.1.0), encoded by YE1633 and YE1576 and YE1637 and YE0795.
- Isobutyryl-CoA + ACP <=> CoA + H+ + isobutyryl-ACP in the cytosol. 2-methylpropionyl-CoA:[acyl-carrier-protein] transferase (EC 2.3.1.0), encoded by YE1634.
- Malonyl-acyl-carrierprotein- + isobutyryl-ACP => CO2 + ACP + 4-methyl-3-oxo-pentanoyl-ACP in the cytosol. 2-methylpropionyl-ACP:malonyl-[acyl-carrier-protein] C-acyltransferase (decarboxylating) (EC 2.3.1.0), encoded by YE1633 and YE1576 and YE1637 and YE0795.
- CoA + 2 H+ + 14-methyl-hexa-decanoyl-ACP <=> fa12coa + ACP in the cytosol. 14-methyl-hexa-decanoyl-ACP:[acyl-carrier-protein] transferase (EC 2.3.1.0), encoded by YE1634.
- fa12coa + 1-anteisoheptadecanoyl-sn-glycerol 3-phosphate => CoA + H+ + 1,2-dianteisoheptadecanoyl-sn-glycerol 3-phosphate in the cytosol. anteisoheptadecanoyl-1-acylglycerol-3-phosphate O-acyltransferase (EC 2.3.1.51), encoded by YE3655.
- ATP + 1,2-Dianteisoheptadecanoyl-sn-glycerol <=> ADP + 1,2-dianteisoheptadecanoyl-sn-glycerol 3-phosphate in the cytosol. anteisoheptadecanoyl-Diacylglycerol kinase (EC 2.7.1.107), encoded by YE3856.
- CTP + 1,2-dianteisoheptadecanoyl-sn-glycerol 3-phosphate <=> PPi + H+ + CDP-1,2-dianteisoheptadecanoylglycerol in the cytosol. anteisoheptadecanoyl-phosphatidate cytidylyltransferase (EC 2.7.7.41), encoded by YE3278.
- L-Serine + CDP-1,2-dianteisoheptadecanoylglycerol => CMP + 2 H+ + Dianteisoheptadecanoylphosphatidylserine in the cytosol. anteisoheptadecanoyl-CDPdiacylglycerol-serine O-phosphatidyltransferase (EC 2.7.8.8), encoded by YE3248.
- 2 H+ + Dianteisoheptadecanoylphosphatidylserine <=> CO2 + Dianteisoheptadecanoylphosphatidylethanolamine in the cytosol. anteisoheptadecanoyl-phosphatidylserine decarboxylase (EC 4.1.1.65), encoded by YE0367.
- Glycerol-3-phosphate + CDP-1,2-dianteisoheptadecanoylglycerol <=> CMP + Dianteisoheptadecanoylphosphatidylglycerophosphate in the cytosol. anteisoheptadecanoyl-CDPdiacylglycerol:sn-glycerol-3-phosphate 3-phosphatidyltransferase (EC 2.7.8.5), encoded by YE1829.
- H2O + Dianteisoheptadecanoylphosphatidylglycerophosphate => Phosphate + H+ + Dianteisoheptadecanoylphosphatidylglycerol in the cytosol. anteisoheptadecanoyl-Phosphatidylglycerophosphate phosphohydrolase (EC 3.1.3.27), encoded by YE3157 or YE1966.
- Glycerol-3-phosphate + fa12coa => CoA + 1-anteisoheptadecanoyl-sn-glycerol 3-phosphate in the cytosol. anteisoheptadecanoyl-glycerol-3-phosphate O-acyltransferase (EC 2.3.1.15), encoded by YE3857 or (YE3680 and YE1632).
- CoA + 2 H+ + 12-methyl-tetra-decanoyl-ACP <=> fa4coa + ACP in the cytosol. 12-methyl-tetra-decanoyl-ACP:[acyl-carrier-protein] transferase (EC 2.3.1.0), encoded by YE1634.
- Glycerol-3-phosphate + fa4coa => CoA + 1-anteisopentadecanoyl-sn-glycerol 3-phosphate in the cytosol. anteisopentadecanoyl-glycerol-3-phosphate O-acyltransferase (EC 2.3.1.15), encoded by YE3857 or (YE3680 and YE1632).
- fa4coa + 1-anteisopentadecanoyl-sn-glycerol 3-phosphate => CoA + H+ + 1,2-dianteisopentadecanoyl-sn-glycerol 3-phosphate in the cytosol. anteisopentadecanoyl-1-acylglycerol-3-phosphate O-acyltransferase (EC 2.3.1.51), encoded by YE3655.
- CTP + 1,2-dianteisopentadecanoyl-sn-glycerol 3-phosphate <=> PPi + H+ + CDP-1,2-dianteisopentadecanoylglycerol in the cytosol. anteisopentadecanoyl-phosphatidate cytidylyltransferase (EC 2.7.7.41), encoded by YE3278.
- L-Serine + CDP-1,2-dianteisopentadecanoylglycerol => CMP + 2 H+ + Dianteisopentadecanoylphosphatidylserine in the cytosol. anteisopentadecanoyl-CDPdiacylglycerol-serine O-phosphatidyltransferase (EC 2.7.8.8), encoded by YE3248.
- 2 H+ + Dianteisopentadecanoylphosphatidylserine <=> CO2 + Dianteisopentadecanoylphosphatidylethanolamine in the cytosol. anteisopentadecanoyl-phosphatidylserine decarboxylase (EC 4.1.1.65), encoded by YE0367.
- Glycerol-3-phosphate + CDP-1,2-dianteisopentadecanoylglycerol <=> CMP + Dianteisopentadecanoylphosphatidylglycerophosphate in the cytosol. anteisopentadecanoyl-CDPdiacylglycerol:sn-glycerol-3-phosphate 3-phosphatidyltransferase (EC 2.7.8.5), encoded by YE1829.
- H2O + Dianteisopentadecanoylphosphatidylglycerophosphate => Phosphate + H+ + Dianteisopentadecanoylphosphatidylglycerol in the cytosol. anteisopentadecanoyl-Phosphatidylglycerophosphate phosphohydrolase (EC 3.1.3.27), encoded by YE3157 or YE1966.
- ATP + 1,2-Dianteisopentadecanoyl-sn-glycerol <=> ADP + 1,2-dianteisopentadecanoyl-sn-glycerol 3-phosphate in the cytosol. anteisopentadecanoyl-Diacylglycerol kinase (EC 2.7.1.107), encoded by YE3856.
- CoA + 2 H+ + 12-methyl-tridecanoyl-ACP <=> fa1coa + ACP in the cytosol. 12-methyl-tridecanoyl-ACP:[acyl-carrier-protein] transferase (EC 2.3.1.0), encoded by YE1634.
- fa1coa + 1-isotetradecanoyl-sn-glycerol 3-phosphate => CoA + H+ + 1,2-diisotetradecanoyl-sn-glycerol 3-phosphate in the cytosol. isotetradecanoyl-1-acylglycerol-3-phosphate O-acyltransferase (EC 2.3.1.51), encoded by YE3655.
- CTP + 1,2-diisotetradecanoyl-sn-glycerol 3-phosphate <=> PPi + H+ + CDP-1,2-diisotetradecanoylglycerol in the cytosol. isotetradecanoyl-phosphatidate cytidylyltransferase (EC 2.7.7.41), encoded by YE3278.
- L-Serine + CDP-1,2-diisotetradecanoylglycerol => CMP + 2 H+ + Diisotetradecanoylphosphatidylserine in the cytosol. isotetradecanoyl-CDPdiacylglycerol-serine O-phosphatidyltransferase (EC 2.7.8.8), encoded by YE3248.
- 2 H+ + Diisotetradecanoylphosphatidylserine <=> CO2 + Diisotetradecanoylphosphatidylethanolamine in the cytosol. isotetradecanoyl-phosphatidylserine decarboxylase (EC 4.1.1.65), encoded by YE0367.
- Glycerol-3-phosphate + CDP-1,2-diisotetradecanoylglycerol <=> CMP + Diisotetradecanoylphosphatidylglycerophosphate in the cytosol. isotetradecanoyl-CDPdiacylglycerol:sn-glycerol-3-phosphate 3-phosphatidyltransferase (EC 2.7.8.5), encoded by YE1829.
- H2O + Diisotetradecanoylphosphatidylglycerophosphate => Phosphate + H+ + Diisotetradecanoylphosphatidylglycerol in the cytosol. isotetradecanoyl-Phosphatidylglycerophosphate phosphohydrolase (EC 3.1.3.27), encoded by YE3157 or YE1966.
- ATP + 1,2-Diisotetradecanoyl-sn-glycerol <=> ADP + 1,2-diisotetradecanoyl-sn-glycerol 3-phosphate in the cytosol. isotetradecanoyl-Diacylglycerol kinase (EC 2.7.1.107), encoded by YE3856.
- Glycerol-3-phosphate + fa1coa => CoA + 1-isotetradecanoyl-sn-glycerol 3-phosphate in the cytosol. isotetradecanoyl-glycerol-3-phosphate O-acyltransferase (EC 2.3.1.15), encoded by YE3857 or (YE3680 and YE1632).
- CoA + 2 H+ + 15-methyl-hexa-decanoyl-ACP <=> fa11coa + ACP in the cytosol. 15-methyl-hexa-decanoyl-ACP:[acyl-carrier-protein] transferase (EC 2.3.1.0), encoded by YE1634.
- Glycerol-3-phosphate + fa11coa => CoA + 1-isoheptadecanoyl-sn-glycerol 3-phosphate in the cytosol. isoheptadecanoyl-glycerol-3-phosphate O-acyltransferase (EC 2.3.1.15), encoded by YE3857 or (YE3680 and YE1632).
- fa11coa + 1-isoheptadecanoyl-sn-glycerol 3-phosphate => CoA + H+ + 1,2-diisoheptadecanoyl-sn-glycerol 3-phosphate in the cytosol. isoheptadecanoyl-1-acylglycerol-3-phosphate O-acyltransferase (EC 2.3.1.51), encoded by YE3655.
- ATP + 1,2-Diisoheptadecanoyl-sn-glycerol <=> ADP + 1,2-diisoheptadecanoyl-sn-glycerol 3-phosphate in the cytosol. isoheptadecanoyl-Diacylglycerol kinase (EC 2.7.1.107), encoded by YE3856.
- CTP + 1,2-diisoheptadecanoyl-sn-glycerol 3-phosphate <=> PPi + H+ + CDP-1,2-diisoheptadecanoylglycerol in the cytosol. isoheptadecanoyl-phosphatidate cytidylyltransferase (EC 2.7.7.41), encoded by YE3278.
- L-Serine + CDP-1,2-diisoheptadecanoylglycerol => CMP + 2 H+ + Diisoheptadecanoylphosphatidylserine in the cytosol. isoheptadecanoyl-CDPdiacylglycerol-serine O-phosphatidyltransferase (EC 2.7.8.8), encoded by YE3248.
- 2 H+ + Diisoheptadecanoylphosphatidylserine <=> CO2 + Diisoheptadecanoylphosphatidylethanolamine in the cytosol. isoheptadecanoyl-phosphatidylserine decarboxylase (EC 4.1.1.65), encoded by YE0367.
- Glycerol-3-phosphate + CDP-1,2-diisoheptadecanoylglycerol <=> CMP + Diisoheptadecanoylphosphatidylglycerophosphate in the cytosol. isoheptadecanoyl-CDPdiacylglycerol:sn-glycerol-3-phosphate 3-phosphatidyltransferase (EC 2.7.8.5), encoded by YE1829.
- H2O + Diisoheptadecanoylphosphatidylglycerophosphate => Phosphate + H+ + Diisoheptadecanoylphosphatidylglycerol in the cytosol. isoheptadecanoyl-Phosphatidylglycerophosphate phosphohydrolase (EC 3.1.3.27), encoded by YE3157 or YE1966.
- Isovaleryl-CoA + ACP <=> CoA + H+ + isovaleryl-ACP in the cytosol. 3-methylbutanoyl-CoA:[acyl-carrier-protein] transferase (EC 2.3.1.0), encoded by YE1634.
- Malonyl-acyl-carrierprotein- + isovaleryl-ACP => CO2 + ACP + 5-methyl-3-oxo-hexanoyl-ACP in the cytosol. 3-methylbutanoyl-ACP:malonyl-[acyl-carrier-protein] C-acyltransferase (decarboxylating) (EC 2.3.1.0), encoded by YE1633 and YE1576 and YE1637 and YE0795.
- NADPH + H+ + 5-methyl-3-oxo-hexanoyl-ACP <=> NADP + 5-methyl-3-hydroxy-hexanoyl-ACP in the cytosol. 5-methyl-3-oxo-hexanoyl-ACP:NADP+ oxidoreductase (EC 1.1.1.0), encoded by YE0341 and YE0798 and YE1635.
- 5-methyl-3-hydroxy-hexanoyl-ACP => H2O + 5-methyl-trans-hex-2-enoyl-ACP in the cytosol. 5-methyl-3-hydroxy-hexanoyl-ACP hydro-lyase (EC 4.2.1.0), no gene assigned.
- NADPH + H+ + 5-methyl-trans-hex-2-enoyl-ACP => NADP + 5-methyl-hexanoyl-ACP in the cytosol. 5-methyl-trans-hex-2-enoyl-ACP:NADP+ oxidoreductase (A-specific) (EC 1.3.1.0), encoded by YE2069.
- Malonyl-acyl-carrierprotein- + 5-methyl-hexanoyl-ACP => CO2 + ACP + 7-methyl-3-oxo-octanoyl-ACP in the cytosol. 5-methyl-hexanoyl-ACP:malonyl-[acyl-carrier-protein] C-acyltransferase (decarboxylating) (EC 2.3.1.0), encoded by YE1633 and YE1576 and YE1637 and YE0795.
- NADPH + H+ + 7-methyl-3-oxo-octanoyl-ACP <=> NADP + 7-methyl-3-hydroxy-octanoyl-ACP in the cytosol. 7-methyl-3-oxo-octanoyl-ACP:NADP+ oxidoreductase (EC 1.1.1.0), encoded by YE0341 and YE0798 and YE1635.
- 7-methyl-3-hydroxy-octanoyl-ACP => H2O + 7-methyl-trans-oct-2-enoyl-ACP in the cytosol. 7-methyl-3-hydroxy-octanoyl-ACP hydro-lyase (EC 4.2.1.0), no gene assigned.
- NADPH + H+ + 7-methyl-trans-oct-2-enoyl-ACP => NADP + 7-methyl-octanoyl-ACP in the cytosol. 7-methyl-trans-oct-2-enoyl-ACP:NADP+ oxidoreductase (A-specific) (EC 1.3.1.0), encoded by YE2069.
- Malonyl-acyl-carrierprotein- + 7-methyl-octanoyl-ACP => CO2 + ACP + 9-methyl-3-oxo-decanoyl-ACP in the cytosol. 7-methyl-octanoyl-ACP:malonyl-[acyl-carrier-protein] C-acyltransferase (decarboxylating) (EC 2.3.1.0), encoded by YE1633 and YE1576 and YE1637 and YE0795.
- NADPH + H+ + 9-methyl-3-oxo-decanoyl-ACP <=> NADP + 9-methyl-3-hydroxy-decanoyl-ACP in the cytosol. 9-methyl-3-oxo-decanoyl-ACP:NADP+ oxidoreductase (EC 1.1.1.0), encoded by YE0341 and YE0798 and YE1635.
- 9-methyl-3-hydroxy-decanoyl-ACP => H2O + 9-methyl-trans-dec-2-enoyl-ACP in the cytosol. 9-methyl-3-hydroxy-decanoyl-ACP hydro-lyase (EC 4.2.1.0), no gene assigned.
- NADPH + H+ + 9-methyl-trans-dec-2-enoyl-ACP => NADP + 9-methyl-decanoyl-ACP in the cytosol. 9-methyl-trans-dec-2-enoyl-ACP:NADP+ oxidoreductase (A-specific) (EC 1.3.1.0), encoded by YE2069.
- Malonyl-acyl-carrierprotein- + 9-methyl-decanoyl-ACP => CO2 + ACP + 11-methyl-3-oxo-dodecanoyl-ACP in the cytosol. 9-methyl-decanoyl-ACP:malonyl-[acyl-carrier-protein] C-acyltransferase (decarboxylating) (EC 2.3.1.0), encoded by YE1633 and YE1576 and YE1637 and YE0795.
- NADPH + H+ + 11-methyl-3-oxo-dodecanoyl-ACP <=> NADP + 11-methyl-3-hydroxy-dodecanoyl-ACP in the cytosol. 11-methyl-3-oxo-dodecanoyl-ACP:NADP+ oxidoreductase (EC 1.1.1.0), encoded by YE0341 and YE0798 and YE1635.
- 11-methyl-3-hydroxy-dodecanoyl-ACP => H2O + 11-methyl-trans-dodec-2-enoyl-ACP in the cytosol. 11-methyl-3-hydroxy-dodecanoyl-ACP hydro-lyase (EC 4.2.1.0), no gene assigned.
- NADPH + H+ + 11-methyl-trans-dodec-2-enoyl-ACP => NADP + 11-methyl-dodecanoyl-ACP in the cytosol. 11-methyl-trans-dodec-2-enoyl-ACP:NADP+ oxidoreductase (A-specific) (EC 1.3.1.0), encoded by YE2069.
- Malonyl-acyl-carrierprotein- + 11-methyl-dodecanoyl-ACP => CO2 + ACP + 13-methyl-3-oxo-tetra-decanoyl-ACP in the cytosol. 11-methyl-dodecanoyl-ACP:malonyl-[acyl-carrier-protein] C-acyltransferase (decarboxylating) (EC 2.3.1.0), encoded by YE1633 and YE1576 and YE1637 and YE0795.
- NADPH + H+ + 13-methyl-3-oxo-tetra-decanoyl-ACP <=> NADP + 13-methyl-3-hydroxy-tetra-decanoyl-ACP in the cytosol. 13-methyl-3-oxo-tetra-decanoyl-ACP:NADP+ oxidoreductase (EC 1.1.1.0), encoded by YE0341 and YE0798 and YE1635.
- 13-methyl-3-hydroxy-tetra-decanoyl-ACP => H2O + 13-methyl-trans-tetra-dec-2-enoyl-ACP in the cytosol. 13-methyl-3-hydroxy-tetra-decanoyl-ACP hydro-lyase (EC 4.2.1.0), no gene assigned.
- NADPH + H+ + 13-methyl-trans-tetra-dec-2-enoyl-ACP => NADP + 13-methyl-tetra-decanoyl-ACP in the cytosol. 13-methyl-trans-tetra-dec-2-enoyl-ACP:NADP+ oxidoreductase (A-specific) (EC 1.3.1.0), encoded by YE2069.
- Malonyl-acyl-carrierprotein- + 13-methyl-tetra-decanoyl-ACP => CO2 + ACP + 15-methyl-3-oxo-hexa-decanoyl-ACP in the cytosol. 13-methyl-tetra-decanoyl-ACP:malonyl-[acyl-carrier-protein] C-acyltransferase (decarboxylating) (EC 2.3.1.0), encoded by YE1633 and YE1576 and YE1637 and YE0795.
- NADPH + H+ + 15-methyl-3-oxo-hexa-decanoyl-ACP <=> NADP + 15-methyl-3-hydroxy-hexa-decanoyl-ACP in the cytosol. 15-methyl-3-oxo-hexa-decanoyl-ACP:NADP+ oxidoreductase (EC 1.1.1.0), encoded by YE0341 and YE0798 and YE1635.
- 15-methyl-3-hydroxy-hexa-decanoyl-ACP => H2O + 15-methyl-trans-hexa-dec-2-enoyl-ACP in the cytosol. 15-methyl-3-hydroxy-hexa-decanoyl-ACP hydro-lyase (EC 4.2.1.0), no gene assigned.
- NADPH + H+ + 15-methyl-trans-hexa-dec-2-enoyl-ACP => NADP + 15-methyl-hexa-decanoyl-ACP in the cytosol. 15-methyl-trans-hexa-dec-2-enoyl-ACP:NADP+ oxidoreductase (A-specific) (EC 1.3.1.0), encoded by YE2069.
- NADPH + H+ + 4-methyl-3-oxo-pentanoyl-ACP <=> NADP + 4-methyl-3-hydroxy-pentanoyl-ACP in the cytosol. 4-methyl-3-oxo-pentanoyl-ACP:NADP+ oxidoreductase (EC 1.1.1.0), encoded by YE0341 and YE0798 and YE1635.
- NADPH + H+ + 4-methyl-3-oxo-hexanoyl-ACP <=> NADP + 4-methyl-3-hydroxy-hexanoyl-ACP in the cytosol. 4-methyl-3-oxo-hexanoyl-ACP:NADP+ oxidoreductase (EC 1.1.1.0), encoded by YE0341 and YE0798 and YE1635.
- 4-methyl-3-hydroxy-hexanoyl-ACP => H2O + 4-methyl-trans-hex-2-enoyl-ACP in the cytosol. 4-methyl-3-hydroxy-hexanoyl-ACP hydro-lyase (EC 4.2.1.0), no gene assigned.
- NADPH + H+ + 4-methyl-trans-hex-2-enoyl-ACP => NADP + 4-methyl-hexanoyl-ACP in the cytosol. 4-methyl-trans-hex-2-enoyl-ACP:NADP+ oxidoreductase (A-specific) (EC 1.3.1.0), encoded by YE2069.
- Malonyl-acyl-carrierprotein- + 4-methyl-hexanoyl-ACP => CO2 + ACP + 6-methyl-3-oxo-octanoyl-ACP in the cytosol. 4-methyl-hexanoyl-ACP:malonyl-[acyl-carrier-protein] C-acyltransferase (decarboxylating) (EC 2.3.1.0), encoded by YE1633 and YE1576 and YE1637 and YE0795.